Terpenoid backbone biosynthesis in Saccharomyces cerevisiae S288C
Subsystem of The Consensus Genome-Scale Metabolic Model of Yeast (hongzhonglu/digital_cell_course), a genome-scale metabolic model of Saccharomyces cerevisiae S288C. It holds 27 reactions and 10 genes.

1. cis-prenyltransferase step 01 (r_0281), EC 2.5.1.87
   farnesyl diphosphate + isopentenyl diphosphate → diphosphate + geranylgeranyl diphosphate  (lipid particle)
   Genes: RER2 [YBR002C] or SRT1 [YMR101C]
   Evidence: PMID 12702274

2. cis-prenyltransferase step 02 (r_0282), EC 2.5.1.87
   geranylgeranyl diphosphate + isopentenyl diphosphate → diphosphate + pentaprenyl diphosphate  (lipid particle)
   Genes: RER2 [YBR002C] or SRT1 [YMR101C]
   Evidence: PMID 12702274

3. cis-prenyltransferase step 03 (r_0283), EC 2.5.1.87
   isopentenyl diphosphate + pentaprenyl diphosphate → diphosphate + hexaprenyl diphosphate  (lipid particle)
   Genes: RER2 [YBR002C] or SRT1 [YMR101C]
   Evidence: PMID 12702274

4. cis-prenyltransferase step 04 (r_0284), EC 2.5.1.87
   hexaprenyl diphosphate + isopentenyl diphosphate → diphosphate + heptaprenyl diphosphate  (lipid particle)
   Genes: RER2 [YBR002C] or SRT1 [YMR101C]
   Evidence: PMID 12702274

5. cis-prenyltransferase step 05 (r_0285), EC 2.5.1.87
   heptaprenyl diphosphate + isopentenyl diphosphate → diphosphate + octaprenyl diphosphate  (lipid particle)
   Genes: RER2 [YBR002C] or SRT1 [YMR101C]
   Evidence: PMID 12702274

6. cis-prenyltransferase step 06 (r_0286), EC 2.5.1.87
   isopentenyl diphosphate + octaprenyl diphosphate → diphosphate + nonaprenyl diphosphate  (lipid particle)
   Genes: RER2 [YBR002C] or SRT1 [YMR101C]
   Evidence: PMID 12702274

7. cis-prenyltransferase step 07 (r_0287), EC 2.5.1.87
   isopentenyl diphosphate + nonaprenyl diphosphate → decaprenyl diphosphate + diphosphate  (lipid particle)
   Genes: RER2 [YBR002C] or SRT1 [YMR101C]
   Evidence: PMID 12702274

8. cis-prenyltransferase step 08 (r_0288), EC 2.5.1.87
   decaprenyl diphosphate + isopentenyl diphosphate → diphosphate + undecaprenyl diphosphate  (lipid particle)
   Genes: RER2 [YBR002C] or SRT1 [YMR101C]
   Evidence: PMID 12702274

9. cis-prenyltransferase step 09 (r_0289), EC 2.5.1.87
   isopentenyl diphosphate + undecaprenyl diphosphate → diphosphate + dodecaprenyl diphosphate  (lipid particle)
   Genes: RER2 [YBR002C] or SRT1 [YMR101C]
   Evidence: PMID 12702274

10. cis-prenyltransferase step 10 (r_0290), EC 2.5.1.87
   dodecaprenyl diphosphate + isopentenyl diphosphate → diphosphate + tridecaprenyl diphosphate  (lipid particle)
   Genes: RER2 [YBR002C] or SRT1 [YMR101C]
   Evidence: PMID 12702274

11. cis-prenyltransferase step 11 (r_0291), EC 2.5.1.87
   isopentenyl diphosphate + tridecaprenyl diphosphate → diphosphate + tetradecaprenyl diphosphate  (lipid particle)
   Genes: RER2 [YBR002C] or SRT1 [YMR101C]
   Evidence: PMID 12702274

12. cis-prenyltransferase step 12 (r_0292), EC 2.5.1.87
   isopentenyl diphosphate + tetradecaprenyl diphosphate → diphosphate + pentadecaprenyl diphosphate  (lipid particle)
   Genes: RER2 [YBR002C] or SRT1 [YMR101C]
   Evidence: PMID 12702274

13. cis-prenyltransferase step 13 (r_0293), EC 2.5.1.87
   isopentenyl diphosphate + pentadecaprenyl diphosphate → diphosphate + hexadecaprenyl diphosphate  (lipid particle)
   Genes: RER2 [YBR002C] or SRT1 [YMR101C]
   Evidence: PMID 12702274

14. cis-prenyltransferase step 14 (r_0294), EC 2.5.1.87
   hexadecaprenyl diphosphate + isopentenyl diphosphate ⇌ diphosphate + heptadecaprenyl diphosphate  (lipid particle)
   Genes: RER2 [YBR002C] or SRT1 [YMR101C]
   Evidence: PMID 12702274

15. cis-prenyltransferase step 15 (r_0295), EC 2.5.1.87
   heptadecaprenyl diphosphate + isopentenyl diphosphate ⇌ diphosphate + octadecaprenyl diphosphate  (lipid particle)
   Genes: RER2 [YBR002C] or SRT1 [YMR101C]
   Evidence: PMID 12702274

16. cis-prenyltransferase step 16 (r_0296), EC 2.5.1.87
   isopentenyl diphosphate + octadecaprenyl diphosphate → diphosphate + nonadecaprenyl diphosphate  (lipid particle)
   Genes: RER2 [YBR002C] or SRT1 [YMR101C]
   Evidence: PMID 12702274

17. cis-prenyltransferase step 17 (r_0297), EC 2.5.1.87
   isopentenyl diphosphate + nonadecaprenyl diphosphate → diphosphate + icosaprenyl diphosphate  (lipid particle)
   Genes: RER2 [YBR002C] or SRT1 [YMR101C]
   Evidence: PMID 12702274

18. cis-prenyltransferase step 18 (r_0298), EC 2.5.1.87
   icosaprenyl diphosphate + isopentenyl diphosphate → diphosphate + henicosaprenyl diphosphate  (lipid particle)
   Genes: RER2 [YBR002C] or SRT1 [YMR101C]
   Evidence: PMID 12702274

19. cis-prenyltransferase step 19 (r_0299), EC 2.5.1.87
   henicosaprenyl diphosphate + isopentenyl diphosphate → diphosphate + docosaprenyl diphosphate  (lipid particle)
   Genes: RER2 [YBR002C] or SRT1 [YMR101C]
   Evidence: PMID 12702274

20. hydroxymethylglutaryl CoA reductase (r_0558), EC 1.1.1.34
   3-hydroxy-3-methylglutaryl-CoA + 2 H+ + 2 NADPH → (R)-mevalonate + CoA + 2 NADP(+)  (cytoplasm)
   Genes: HMG2 [YLR450W] or HMG1 [YML075C]
   Note: alternative MetaNetX ID MNXR100659 (PR #220)

21. mevalonate kinase (atp) (r_0735), EC 2.7.1.36
   (R)-mevalonate + ATP → (R)-5-phosphomevalonic acid + ADP + H+  (cytoplasm)
   Genes: ERG12 [YMR208W]

22. phosphomevalonate kinase (r_0904), EC 2.7.4.2
   (R)-5-phosphomevalonic acid + ATP → (R)-5-diphosphomevalonic acid + ADP  (cytoplasm)
   Genes: ERG8 [YMR220W]

23. mevalonate pyrophoshate decarboxylase (r_0739), EC 4.1.1.33
   (R)-5-diphosphomevalonic acid + ATP → ADP + CO2 + isopentenyl diphosphate + phosphate  (cytoplasm)
   Genes: MVD1 [YNR043W]

24. dimethylallyltranstransferase (r_0355), EC 2.5.1.1, 2.5.1.10
   isopentenyl diphosphate + prenyl diphosphate(3-) → diphosphate + geranyl diphosphate  (cytoplasm)
   Genes: ERG20 [YJL167W]

25. geranyltranstransferase (r_0462), EC 2.5.1.1, 2.5.1.10
   geranyl diphosphate + isopentenyl diphosphate → farnesyl diphosphate + diphosphate  (cytoplasm)
   Genes: ERG20 [YJL167W]

26. isopentenyl-diphosphate D-isomerase (r_0667), EC 5.3.3.2
   isopentenyl diphosphate ⇌ prenyl diphosphate(3-)  (cytoplasm)
   Genes: IDI1 [YPL117C]

27. hydroxymethylglutaryl CoA synthase (r_0560), EC 2.3.3.10
   acetoacetyl-CoA + acetyl-CoA + H2O → 3-hydroxy-3-methylglutaryl-CoA + CoA + H+  (mitochondrion)
   Genes: ERG13 [YML126C]

Genes: RER2, SRT1, ERG20, HMG2, HMG1, ERG13, IDI1, ERG12, MVD1, ERG8